Gut microbiome atlas model msp_0082c: Glycine, serine and threonine metabolism
Organism: Providencia rettgeri 2 (metagenomic species pangenome msp_0082c)
25 reactions.
The model file names no subsystems; reactions are grouped by the subsystem or pathway that their identifiers have in BiGG, VMH, KEGG or MetaCyc, so a group may be only a fragment of its pathway.

reaction | equation | compartment | EC | gene rule | PMID
rxn00274: Succinyl-CoA:glycine C-succinyl-transferase(decarboxylating) | CoA + L-2-Amino-acetoacetate -> Acetyl-CoA + Glycine | cytosol | 2.3.1.29, 2.3.1.37 | - | -
rxn00275: Glycine:2-oxoglutarate aminotransferase | 2-Oxoglutarate + Glycine <-> L-Glutamate + Glyoxalate | cytosol | 2.6.1.4 | - | -
rxn02914: 3-Phosphoserine:2-oxoglutarate aminotransferase | 2-Oxoglutarate + phosphoserine <-> L-Glutamate + 3-Phosphonooxypyruvate | cytosol | 2.6.1.52 | - | -
rxn04786: L-2,4-diaminobutyrate:2-oxoglutarate 4-aminotransferase | L-Glutamate + L-Aspartate4-semialdehyde <-> 2-Oxoglutarate + L-2,4-Diaminobutyrate | cytosol | 2.6.1.76 | - | -
rxn07465: L-2,4-diaminobutanoate carboxy-lyase | H+ + L-2,4-Diaminobutyrate -> CO2 + 1,3-Propanediamine | cytosol | 4.1.1.86 | - | -
rxn01101: 3-Phospho-D-glycerate:NAD+ 2-oxidoreductase | NADH + H+ + 3-Phosphonooxypyruvate -> NAD + 3-Phosphoglycerate | cytosol | 1.1.1.95 | - | -
rxn00424: L-Serine:glyoxylate aminotransferase | Glyoxalate + L-Serine <-> Glycine + Hydroxypyruvate | cytosol | 2.6.1.45 | - | -
rxn00541: L-Threonine acetaldehyde-lyase | Glycine + Acetaldehyde -> L-Threonine | cytosol | 4.1.2.5 | - | -
rxn00692: 5,10-Methylenetetrahydrofolate:glycine hydroxymethyltransferase | H2O + Glycine + 5-10-Methylenetetrahydrofolate <-> L-Serine + Tetrahydrofolate | cytosol | 2.1.2.1 | - | -
rxn00165: L-serine ammonia-lyase | L-Serine -> NH3 + Pyruvate | cytosol | 4.2.1.13, 4.3.1.15, 4.3.1.17, 4.3.1.19 | - | -
rxn00422: L-Serine:pyruvate aminotransferase | Pyruvate + L-Serine <-> L-Alanine + Hydroxypyruvate | cytosol | 2.6.1.51 | - | -
rxn01964: L-Serine hydro-lyase (adding indoleglycerol-phosphate) | L-Serine + Indoleglycerol phosphate -> H2O + L-Tryptophan + Glyceraldehyde3-phosphate | cytosol | 4.2.1.20 | - | -
rxn06044: CDPdiacylglycerol:L-serine 3-O-phosphatidyltransferase | L-Serine + CDP-diacylglycerol -> CMP + H+ + ps_BS | cytosol | 2.7.8.8 | - | -
rxn06600: S-aminomethyldihydrolipoylprotein:(6S)-tetrahydrofolate | Tetrahydrofolate + S-Aminomethyldihydrolipoylprotein <-> NH3 + 5-10-Methylenetetrahydrofolate + Dihydrolipolprotein | cytosol | 2.1.2.10 | - | -
rxn06493: dihydrolipoylprotein:NAD+ oxidoreductase | NAD + Dihydrolipolprotein <-> NADH + H+ + Lipoylprotein | cytosol | 1.8.1.4 | - | -
rxn06377: glycine:lipoylprotein oxidoreductase (decarboxylating and | Glycine + H+ + Lipoylprotein -> CO2 + S-Aminomethyldihydrolipoylprotein | cytosol | 1.4.4.2 | - | -
rxn00337: ATP:L-aspartate 4-phosphotransferase | ATP + L-Aspartate + H+ <-> ADP + 4-Phospho-L-aspartate | cytosol | 2.7.2.4 | - | -
rxn01643: L-Aspartate-4-semialdehyde:NADP+ oxidoreductase (phosphorylating) | NADP + Phosphate + L-Aspartate4-semialdehyde <-> NADPH + 4-Phospho-L-aspartate | cytosol | 1.2.1.11 | - | -
rxn00420: L-O-Phosphoserine phosphohydrolase | H2O + phosphoserine -> Phosphate + L-Serine + H+ | cytosol | 3.1.3.3 | - | -
rxn00433: Sarcosine:oxygen oxidoreductase (demethylating) | H2O + O2 + Sarcosine -> H2O2 + Glycine + Formaldehyde | cytosol | 1.5.3.1 | - | -
rxn01068: L-Threonine:NAD+ oxidoreductase | NADH + H+ + L-2-Amino-acetoacetate -> NAD + L-Threonine | cytosol | 1.1.1.103 | - | -
rxn01302: L-Homoserine:NADP+ oxidoreductase | NADPH + H+ + L-Aspartate4-semialdehyde -> NADP + L-Homoserine | cytosol | 1.1.1.3 | - | -
rxn01300: ATP:L-homoserine O-phosphotransferase | ATP + L-Homoserine -> ADP + O-Phospho-L-homoserine | cytosol | 2.7.1.39 | - | -
rxn01069: O-Phospho-L-homoserine phospho-lyase (adding water) | H2O + O-Phospho-L-homoserine -> Phosphate + H+ + L-Threonine | cytosol | 4.2.3.1, 4.2.99.2 | - | -
rxn04142: L-Allothreonine acetaldehyde-lyase | L-Allothreonine -> Glycine + Acetaldehyde | cytosol | 4.1.2.5 | - | -